A KEGG organism pathway
Organism: Bifidobacterium breve JCM 7017 (Prokaryotes > Bacteria > Actinomycetota > Bifidobacterium)
Derived from the reference map by orthology, which does not show that the pathway is active here.

## Reactions
* Ammonia => L-Glutamine. ATP + L-Glutamate + Ammonia <=> ADP + Orthophosphate + L-Glutamine (R00253, EC 6.3.1.2). Catalysed by glutamine synthetase: B7017_0632, B7017_1249.
* L-Glutamate <=> Ammonia. L-Glutamate + NADP+ + H2O <=> 2-Oxoglutarate + Ammonia + NADPH + H+ (R00248, EC 1.4.1.13, 1.4.1.4). Catalysed by glutamate dehydrogenase (NADP+): B7017_0013; glutamate synthase (NADPH) large chain: B7017_1042; glutamate synthase (NADPH) small chain: B7017_1041.
* L-Glutamine => L-Glutamate. 2 L-Glutamate + NADP+ <=> L-Glutamine + 2-Oxoglutarate + NADPH + H+ (R00114, EC 1.4.1.13). Catalysed by glutamate synthase (NADPH) large chain: B7017_1042; glutamate synthase (NADPH) small chain: B7017_1041.
* CO2 => HCO3-. HCO3- + H+ <=> CO2 + H2O (R10092, EC 4.2.1.1). Catalysed by carbonic anhydrase: B7017_0046.

This pathway is Nitrogen metabolism - Bifidobacterium breve JCM 7017.
KEGG pathway bbrj00910
Class: Metabolism > Energy metabolism
